A KEGG organism pathway
Organism: Saccharolobus islandicus L.D.8.5 (Prokaryotes > Archaea > Thermoproteota > Saccharolobus)
Genes are placed on KEGG's reference pathway by orthology. The organism may not use every step.
Only part of this genome's gene assignments is listed here.

[Reactions]
  Hexadecanoic acid => Palmitoyl-CoA. ATP + Hexadecanoic acid + CoA <=> AMP + Palmitoyl-CoA + Diphosphate (R01280, EC 6.2.1.3). Catalysed by long-chain-fatty-acid---CoA ligase: LD85_2580.
  Long-chain fatty acid => Long-chain acyl-CoA. ATP + Long-chain fatty acid + CoA <=> AMP + Diphosphate + Long-chain acyl-CoA (R00390, EC 6.2.1.3). Catalysed by long-chain-fatty-acid---CoA ligase: LD85_2580.

Name of this pathway: Fatty acid biosynthesis - Saccharolobus islandicus L.D.8.5
KEGG pathway sii00061
Class: Metabolism > Lipid metabolism

[Modules complete in this genome]
  beta-Oxidation, acyl-CoA synthesis (M00086)
